Galactose metabolism in an organism or community that the file does not name
Subsystem of SRR9274990.asm1 (Gibbons-Lab/2021_microbiome_course_data), a genome-scale metabolic model of an organism or community that the file does not name. It holds 3 reactions and 2 genes.
The model file names no subsystems; reactions are grouped by the subsystem or pathway that their identifiers have in BiGG, VMH, KEGG or MetaCyc, so a group may be only a fragment of its pathway.

1. Galactose-6-phosphate isomerase
   D-Galactose 6-phosphate <-> D-Tagatose 6-phosphate  (cytosol)

2. Galactose 1 phosphate uridylyltransferase, EC 2.7.7.10, 2.7.7.64
   Alpha-D-Galactose 1-phosphate + H+ + UTP <-> Diphosphate + UDPgalactose  (cytosol)
   Genes: k141_11_62

3. Raffinose galactohydrolase, EC 3.2.1.22
   H2O + Raffinose -> D-Galactose + Sucrose  (cytosol)
   Genes: k141_10_8